PWY-8086-GS in an organism or community that the file does not name
Subsystem of C_acetobutylicum (DriesClose/Validation-PaRMMoSaHN), a genome-scale metabolic model of an organism or community that the file does not name. It holds 9 reactions and 9 genes.

1. (S)-Lactate:NAD+ oxidoreductase, EC 1.1.1.27
   NAD + L-Lactate <-> H+ + Pyruvate + NADH  (cytosol)
   Genes: BCPNCO_01485 or BCPNCO_18135

2. Pyruvate:carbon-dioxide ligase (ADP-forming), EC 6.4.1.1
   Pyruvate + ATP + H2CO3 -> Phosphate + H+ + ADP + Oxaloacetate  (cytosol)
   Genes: BCPNCO_13535

3. (S)-malate hydro-lyase (fumarate-forming), EC 4.2.1.2
   L-Malate <-> H2O + Fumarate  (cytosol)
   Genes: BCPNCO_01520 or BCPNCO_08550

4. fumarate reductase, EC 1.3.5.1
   Fumarate + Menaquinol 8 -> Succinate + Menaquinone 8  (cytosol)
   Genes: BCPNCO_00580

5. succinate dehydrogenase (menaquinol 7:0 proton), EC 1.3.5.1
   Fumarate [cytosol] + mql7 [extracellular space] <-> Succinate [cytosol] + Menaquinone 7 [extracellular space]
   Genes: BCPNCO_00580

6. fumarate reductase, EC 1.3.5.1
   Fumarate + 2-Demethylmenaquinol 8 -> Succinate + 2-Demethylmenaquinone 8  (cytosol)
   Genes: BCPNCO_00580

7. succinate dehydrogenase (methylmenaquinol 7: 0proton), EC 1.3.5.1
   Fumarate [cytosol] + methymenaquinol 7 [extracellular space] -> Succinate [cytosol] + methylmenaquinone 7 [extracellular space]
   Genes: BCPNCO_00580

8. 3-Mercaptolactate:NAD+ oxidoreductase, EC 1.1.1.27
   NAD + 3-Mercaptolactate <-> H+ + NADH + Mercaptopyruvate  (cytosol)
   Genes: BCPNCO_01485 or BCPNCO_18135

9. methylmalonyl-CoA carboxy-lyase, EC 4.1.1.9
   H+ + L-methylmalonyl-CoA -> CO2 + Propionyl-CoA  (cytosol)
   Genes: BCPNCO_10345 or BCPNCO_18235 or BCPNCO_19560

Genes: BCPNCO_13535, BCPNCO_01485, BCPNCO_18135, BCPNCO_01520, BCPNCO_08550, BCPNCO_00580, BCPNCO_10345, BCPNCO_18235, BCPNCO_19560